Terpenoid backbone biosynthesis in an organism or community that the file does not name (part 1 of 2)
Subsystem of irreversible_cochliobolus_maize_leaf_community (niazchebuet/mazie_CH), a genome-scale metabolic model of an organism or community that the file does not name. It holds 65 reactions and 54 genes.
The model file names no subsystems; reactions are grouped by the subsystem or pathway that their identifiers have in BiGG, VMH, KEGG or MetaCyc, so a group may be only a fragment of its pathway.

1. (R)-Mevalonate NADP+ oxidoreductase (CoA acylating)
   2 H+ + 2 NADPH + (S)-3-Hydroxy-3-Methylglutaryl-CoA => (R)-Mevalonate + CoA + 2 NADP  (cytosol)
   Genes: AC203311.3_FGP005 or GRMZM2G438704 or AC203311.3_FGP005 or GRMZM2G133806 or AC203311.3_FGP005 or AC203294.3_FGP008 or AC203311.3_FGP005 or GRMZM2G001645 or AC203311.3_FGP005 or GRMZM2G076868 or AC203311.3_FGP005 or GRMZM2G140998 or AC203311.3_FGP005 or GRMZM2G178767 or AC203311.3_FGP005 or GRMZM2G136465 or AC203311.3_FGP005 or GRMZM2G390691 or AC203311.3_FGP005 or GRMZM2G135085 or AC203311.3_FGP005 or GRMZM2G393337 or AC203311.3_FGP005 or ig1 or AC203311.3_FGP005 or GRMZM2G012404 or AC203311.3_FGP005 or GRMZM2G058095 or AC203311.3_FGP005 or GRMZM2G043503 or AC203311.3_FGP005 or GRMZM2G011832 or AC203311.3_FGP005 or GRMZM2G128016 or GRMZM2G438704 or GRMZM2G133806 or GRMZM2G438704 or AC203294.3_FGP008 or GRMZM2G438704 or GRMZM2G001645 or GRMZM2G438704 or GRMZM2G076868 or GRMZM2G438704 or GRMZM2G140998 or GRMZM2G438704 or GRMZM2G178767 or GRMZM2G438704 or GRMZM2G136465 or GRMZM2G438704 or GRMZM2G390691 or GRMZM2G438704 or GRMZM2G135085 or GRMZM2G438704 or GRMZM2G393337 or GRMZM2G438704 or ig1 or GRMZM2G438704 or GRMZM2G012404 or GRMZM2G438704 or GRMZM2G058095 or GRMZM2G438704 or GRMZM2G043503 or GRMZM2G438704 or GRMZM2G011832 or GRMZM2G438704 or GRMZM2G128016 or GRMZM2G133806 or AC203294.3_FGP008 or GRMZM2G133806 or GRMZM2G001645 or GRMZM2G133806 or GRMZM2G076868 or GRMZM2G133806 or GRMZM2G140998 or GRMZM2G133806 or GRMZM2G178767 or GRMZM2G133806 or GRMZM2G136465 or GRMZM2G133806 or GRMZM2G390691 or GRMZM2G133806 or GRMZM2G135085 or GRMZM2G133806 or GRMZM2G393337 or GRMZM2G133806 or ig1 or GRMZM2G133806 or GRMZM2G012404 or GRMZM2G133806 or GRMZM2G058095 or GRMZM2G133806 or GRMZM2G043503 or GRMZM2G133806 or GRMZM2G011832 or GRMZM2G133806 or GRMZM2G128016 or AC203294.3_FGP008 or GRMZM2G001645 or AC203294.3_FGP008 or GRMZM2G076868 or AC203294.3_FGP008 or GRMZM2G140998 or AC203294.3_FGP008 or GRMZM2G178767 or AC203294.3_FGP008 or GRMZM2G136465 or AC203294.3_FGP008 or GRMZM2G390691 or AC203294.3_FGP008 or GRMZM2G135085 or AC203294.3_FGP008 or GRMZM2G393337 or AC203294.3_FGP008 or ig1 or AC203294.3_FGP008 or GRMZM2G012404 or AC203294.3_FGP008 or GRMZM2G058095 or AC203294.3_FGP008 or GRMZM2G043503 or AC203294.3_FGP008 or GRMZM2G011832 or AC203294.3_FGP008 or GRMZM2G128016 or GRMZM2G001645 or GRMZM2G076868 or GRMZM2G001645 or GRMZM2G140998 or GRMZM2G001645 or GRMZM2G178767 or GRMZM2G001645 or GRMZM2G136465 or GRMZM2G001645 or GRMZM2G390691 or GRMZM2G001645 or GRMZM2G135085 or GRMZM2G001645 or GRMZM2G393337 or GRMZM2G001645 or ig1 or GRMZM2G001645 or GRMZM2G012404 or GRMZM2G001645 or GRMZM2G058095 or GRMZM2G001645 or GRMZM2G043503 or GRMZM2G001645 or GRMZM2G011832 or GRMZM2G001645 or GRMZM2G128016 or GRMZM2G076868 or GRMZM2G140998 or GRMZM2G076868 or GRMZM2G178767 or GRMZM2G076868 or GRMZM2G136465 or GRMZM2G076868 or GRMZM2G390691 or GRMZM2G076868 or GRMZM2G135085 or GRMZM2G076868 or GRMZM2G393337 or GRMZM2G076868 or ig1 or GRMZM2G076868 or GRMZM2G012404 or GRMZM2G076868 or GRMZM2G058095 or GRMZM2G076868 or GRMZM2G043503 or GRMZM2G076868 or GRMZM2G011832 or GRMZM2G076868 or GRMZM2G128016 or GRMZM2G140998 or GRMZM2G178767 or GRMZM2G140998 or GRMZM2G136465 or GRMZM2G140998 or GRMZM2G390691 or GRMZM2G140998 or GRMZM2G135085 or GRMZM2G140998 or GRMZM2G393337 or GRMZM2G140998 or ig1 or GRMZM2G140998 or GRMZM2G012404 or GRMZM2G140998 or GRMZM2G058095 or GRMZM2G140998 or GRMZM2G043503 or GRMZM2G140998 or GRMZM2G011832 or GRMZM2G140998 or GRMZM2G128016 or GRMZM2G178767 or GRMZM2G136465 or GRMZM2G178767 or GRMZM2G390691 or GRMZM2G178767 or GRMZM2G135085 or GRMZM2G178767 or GRMZM2G393337 or GRMZM2G178767 or ig1 or GRMZM2G178767 or GRMZM2G012404 or GRMZM2G178767 or GRMZM2G058095 or GRMZM2G178767 or GRMZM2G043503 or GRMZM2G178767 or GRMZM2G011832 or GRMZM2G178767 or GRMZM2G128016 or GRMZM2G136465 or GRMZM2G390691 or GRMZM2G136465 or GRMZM2G135085 or GRMZM2G136465 or GRMZM2G393337 or GRMZM2G136465 or ig1 or GRMZM2G136465 or GRMZM2G012404 or GRMZM2G136465 or GRMZM2G058095 or GRMZM2G136465 or GRMZM2G043503 or GRMZM2G136465 or GRMZM2G011832 or GRMZM2G136465 or GRMZM2G128016 or GRMZM2G390691 or GRMZM2G135085 or GRMZM2G390691 or GRMZM2G393337 or GRMZM2G390691 or ig1 or GRMZM2G390691 or GRMZM2G012404 or GRMZM2G390691 or GRMZM2G058095 or GRMZM2G390691 or GRMZM2G043503 or GRMZM2G390691 or GRMZM2G011832 or GRMZM2G390691 or GRMZM2G128016 or GRMZM2G135085 or GRMZM2G393337 or GRMZM2G135085 or ig1 or GRMZM2G135085 or GRMZM2G012404 or GRMZM2G135085 or GRMZM2G058095 or GRMZM2G135085 or GRMZM2G043503 or GRMZM2G135085 or GRMZM2G011832 or GRMZM2G135085 or GRMZM2G128016 or GRMZM2G393337 or ig1 or GRMZM2G393337 or GRMZM2G012404 or GRMZM2G393337 or GRMZM2G058095 or GRMZM2G393337 or GRMZM2G043503 or GRMZM2G393337 or GRMZM2G011832 or GRMZM2G393337 or GRMZM2G128016 or ig1 or GRMZM2G012404 or ig1 or GRMZM2G058095 or ig1 or GRMZM2G043503 or ig1 or GRMZM2G011832 or ig1 or GRMZM2G128016 or GRMZM2G012404 or GRMZM2G058095 or GRMZM2G012404 or GRMZM2G043503 or GRMZM2G012404 or GRMZM2G011832 or GRMZM2G012404 or GRMZM2G128016 or GRMZM2G058095 or GRMZM2G043503 or GRMZM2G058095 or GRMZM2G011832 or GRMZM2G058095 or GRMZM2G128016 or GRMZM2G043503 or GRMZM2G011832 or GRMZM2G043503 or GRMZM2G128016 or GRMZM2G011832 or GRMZM2G128016 or GRMZM2G001645

2. ATP (R)-mevalonate 5-phosphotransferase
   ATP + (R)-Mevalonate => (R)-5-Phosphomevalonate + ADP  (cytosol)
   Genes: GRMZM2G074015

3. ATP (R)-5-phosphomevalonate phosphotransferase
   ATP + (R)-5-Phosphomevalonate => ADP + (R)-5-Diphosphomevalonate  (cytosol)
   Genes: GRMZM2G019260

4. ATP (R)-5-diphosphomevalonate carboxy-lyase (adding ATP  isopentenyl-diphosphate-forming)|ATP (R)-5-diphosphomevalonate carboxy-lyase (dehydrating)
   (R)-5-Diphosphomevalonate + ATP => Delta3-Isopentenyl-Pp + ADP + Orthophosphate + CO2  (cytosol)
   Genes: GRMZM2G396451

5. Isopentenyl-diphosphate delta3-delta2-isomerase
   Delta3-Isopentenyl-Pp => Dimethylallyl Diphosphate  (cytosol)
   Genes: GRMZM2G133082

6. (R)-Mevalonate NADP+ oxidoreductase (CoA acylating)
   (S)-3-Hydroxy-3-Methylglutaryl-CoA + 2 H+ + 2 NADPH => (R)-Mevalonate + 2 NADP + CoA  (compartment p)
   Genes: AC203311.3_FGP005 or GRMZM2G438704 or AC203311.3_FGP005 or GRMZM2G133806 or AC203311.3_FGP005 or AC203294.3_FGP008 or AC203311.3_FGP005 or GRMZM2G001645 or AC203311.3_FGP005 or GRMZM2G076868 or AC203311.3_FGP005 or GRMZM2G140998 or AC203311.3_FGP005 or GRMZM2G178767 or AC203311.3_FGP005 or GRMZM2G136465 or AC203311.3_FGP005 or GRMZM2G390691 or AC203311.3_FGP005 or GRMZM2G135085 or AC203311.3_FGP005 or GRMZM2G393337 or AC203311.3_FGP005 or ig1 or AC203311.3_FGP005 or GRMZM2G012404 or AC203311.3_FGP005 or GRMZM2G058095 or AC203311.3_FGP005 or GRMZM2G043503 or AC203311.3_FGP005 or GRMZM2G011832 or AC203311.3_FGP005 or GRMZM2G128016 or GRMZM2G438704 or GRMZM2G133806 or GRMZM2G438704 or AC203294.3_FGP008 or GRMZM2G438704 or GRMZM2G001645 or GRMZM2G438704 or GRMZM2G076868 or GRMZM2G438704 or GRMZM2G140998 or GRMZM2G438704 or GRMZM2G178767 or GRMZM2G438704 or GRMZM2G136465 or GRMZM2G438704 or GRMZM2G390691 or GRMZM2G438704 or GRMZM2G135085 or GRMZM2G438704 or GRMZM2G393337 or GRMZM2G438704 or ig1 or GRMZM2G438704 or GRMZM2G012404 or GRMZM2G438704 or GRMZM2G058095 or GRMZM2G438704 or GRMZM2G043503 or GRMZM2G438704 or GRMZM2G011832 or GRMZM2G438704 or GRMZM2G128016 or GRMZM2G133806 or AC203294.3_FGP008 or GRMZM2G133806 or GRMZM2G001645 or GRMZM2G133806 or GRMZM2G076868 or GRMZM2G133806 or GRMZM2G140998 or GRMZM2G133806 or GRMZM2G178767 or GRMZM2G133806 or GRMZM2G136465 or GRMZM2G133806 or GRMZM2G390691 or GRMZM2G133806 or GRMZM2G135085 or GRMZM2G133806 or GRMZM2G393337 or GRMZM2G133806 or ig1 or GRMZM2G133806 or GRMZM2G012404 or GRMZM2G133806 or GRMZM2G058095 or GRMZM2G133806 or GRMZM2G043503 or GRMZM2G133806 or GRMZM2G011832 or GRMZM2G133806 or GRMZM2G128016 or AC203294.3_FGP008 or GRMZM2G001645 or AC203294.3_FGP008 or GRMZM2G076868 or AC203294.3_FGP008 or GRMZM2G140998 or AC203294.3_FGP008 or GRMZM2G178767 or AC203294.3_FGP008 or GRMZM2G136465 or AC203294.3_FGP008 or GRMZM2G390691 or AC203294.3_FGP008 or GRMZM2G135085 or AC203294.3_FGP008 or GRMZM2G393337 or AC203294.3_FGP008 or ig1 or AC203294.3_FGP008 or GRMZM2G012404 or AC203294.3_FGP008 or GRMZM2G058095 or AC203294.3_FGP008 or GRMZM2G043503 or AC203294.3_FGP008 or GRMZM2G011832 or AC203294.3_FGP008 or GRMZM2G128016 or GRMZM2G001645 or GRMZM2G076868 or GRMZM2G001645 or GRMZM2G140998 or GRMZM2G001645 or GRMZM2G178767 or GRMZM2G001645 or GRMZM2G136465 or GRMZM2G001645 or GRMZM2G390691 or GRMZM2G001645 or GRMZM2G135085 or GRMZM2G001645 or GRMZM2G393337 or GRMZM2G001645 or ig1 or GRMZM2G001645 or GRMZM2G012404 or GRMZM2G001645 or GRMZM2G058095 or GRMZM2G001645 or GRMZM2G043503 or GRMZM2G001645 or GRMZM2G011832 or GRMZM2G001645 or GRMZM2G128016 or GRMZM2G076868 or GRMZM2G140998 or GRMZM2G076868 or GRMZM2G178767 or GRMZM2G076868 or GRMZM2G136465 or GRMZM2G076868 or GRMZM2G390691 or GRMZM2G076868 or GRMZM2G135085 or GRMZM2G076868 or GRMZM2G393337 or GRMZM2G076868 or ig1 or GRMZM2G076868 or GRMZM2G012404 or GRMZM2G076868 or GRMZM2G058095 or GRMZM2G076868 or GRMZM2G043503 or GRMZM2G076868 or GRMZM2G011832 or GRMZM2G076868 or GRMZM2G128016 or GRMZM2G140998 or GRMZM2G178767 or GRMZM2G140998 or GRMZM2G136465 or GRMZM2G140998 or GRMZM2G390691 or GRMZM2G140998 or GRMZM2G135085 or GRMZM2G140998 or GRMZM2G393337 or GRMZM2G140998 or ig1 or GRMZM2G140998 or GRMZM2G012404 or GRMZM2G140998 or GRMZM2G058095 or GRMZM2G140998 or GRMZM2G043503 or GRMZM2G140998 or GRMZM2G011832 or GRMZM2G140998 or GRMZM2G128016 or GRMZM2G178767 or GRMZM2G136465 or GRMZM2G178767 or GRMZM2G390691 or GRMZM2G178767 or GRMZM2G135085 or GRMZM2G178767 or GRMZM2G393337 or GRMZM2G178767 or ig1 or GRMZM2G178767 or GRMZM2G012404 or GRMZM2G178767 or GRMZM2G058095 or GRMZM2G178767 or GRMZM2G043503 or GRMZM2G178767 or GRMZM2G011832 or GRMZM2G178767 or GRMZM2G128016 or GRMZM2G136465 or GRMZM2G390691 or GRMZM2G136465 or GRMZM2G135085 or GRMZM2G136465 or GRMZM2G393337 or GRMZM2G136465 or ig1 or GRMZM2G136465 or GRMZM2G012404 or GRMZM2G136465 or GRMZM2G058095 or GRMZM2G136465 or GRMZM2G043503 or GRMZM2G136465 or GRMZM2G011832 or GRMZM2G136465 or GRMZM2G128016 or GRMZM2G390691 or GRMZM2G135085 or GRMZM2G390691 or GRMZM2G393337 or GRMZM2G390691 or ig1 or GRMZM2G390691 or GRMZM2G012404 or GRMZM2G390691 or GRMZM2G058095 or GRMZM2G390691 or GRMZM2G043503 or GRMZM2G390691 or GRMZM2G011832 or GRMZM2G390691 or GRMZM2G128016 or GRMZM2G135085 or GRMZM2G393337 or GRMZM2G135085 or ig1 or GRMZM2G135085 or GRMZM2G012404 or GRMZM2G135085 or GRMZM2G058095 or GRMZM2G135085 or GRMZM2G043503 or GRMZM2G135085 or GRMZM2G011832 or GRMZM2G135085 or GRMZM2G128016 or GRMZM2G393337 or ig1 or GRMZM2G393337 or GRMZM2G012404 or GRMZM2G393337 or GRMZM2G058095 or GRMZM2G393337 or GRMZM2G043503 or GRMZM2G393337 or GRMZM2G011832 or GRMZM2G393337 or GRMZM2G128016 or ig1 or GRMZM2G012404 or ig1 or GRMZM2G058095 or ig1 or GRMZM2G043503 or ig1 or GRMZM2G011832 or ig1 or GRMZM2G128016 or GRMZM2G012404 or GRMZM2G058095 or GRMZM2G012404 or GRMZM2G043503 or GRMZM2G012404 or GRMZM2G011832 or GRMZM2G012404 or GRMZM2G128016 or GRMZM2G058095 or GRMZM2G043503 or GRMZM2G058095 or GRMZM2G011832 or GRMZM2G058095 or GRMZM2G128016 or GRMZM2G043503 or GRMZM2G011832 or GRMZM2G043503 or GRMZM2G128016 or GRMZM2G011832 or GRMZM2G128016 or GRMZM2G001645

7. (R)-Mevalonate NADP+ oxidoreductase (CoA acylating)
   2 H+ + 2 NADPH + (S)-3-Hydroxy-3-Methylglutaryl-CoA => (R)-Mevalonate + CoA + 2 NADP  (d)
   Genes: AC203311.3_FGP005 or GRMZM2G438704 or AC203311.3_FGP005 or GRMZM2G133806 or AC203311.3_FGP005 or AC203294.3_FGP008 or AC203311.3_FGP005 or GRMZM2G001645 or AC203311.3_FGP005 or GRMZM2G076868 or AC203311.3_FGP005 or GRMZM2G140998 or AC203311.3_FGP005 or GRMZM2G178767 or AC203311.3_FGP005 or GRMZM2G136465 or AC203311.3_FGP005 or GRMZM2G390691 or AC203311.3_FGP005 or GRMZM2G135085 or AC203311.3_FGP005 or GRMZM2G393337 or AC203311.3_FGP005 or ig1 or AC203311.3_FGP005 or GRMZM2G012404 or AC203311.3_FGP005 or GRMZM2G058095 or AC203311.3_FGP005 or GRMZM2G043503 or AC203311.3_FGP005 or GRMZM2G011832 or AC203311.3_FGP005 or GRMZM2G128016 or GRMZM2G438704 or GRMZM2G133806 or GRMZM2G438704 or AC203294.3_FGP008 or GRMZM2G438704 or GRMZM2G001645 or GRMZM2G438704 or GRMZM2G076868 or GRMZM2G438704 or GRMZM2G140998 or GRMZM2G438704 or GRMZM2G178767 or GRMZM2G438704 or GRMZM2G136465 or GRMZM2G438704 or GRMZM2G390691 or GRMZM2G438704 or GRMZM2G135085 or GRMZM2G438704 or GRMZM2G393337 or GRMZM2G438704 or ig1 or GRMZM2G438704 or GRMZM2G012404 or GRMZM2G438704 or GRMZM2G058095 or GRMZM2G438704 or GRMZM2G043503 or GRMZM2G438704 or GRMZM2G011832 or GRMZM2G438704 or GRMZM2G128016 or GRMZM2G133806 or AC203294.3_FGP008 or GRMZM2G133806 or GRMZM2G001645 or GRMZM2G133806 or GRMZM2G076868 or GRMZM2G133806 or GRMZM2G140998 or GRMZM2G133806 or GRMZM2G178767 or GRMZM2G133806 or GRMZM2G136465 or GRMZM2G133806 or GRMZM2G390691 or GRMZM2G133806 or GRMZM2G135085 or GRMZM2G133806 or GRMZM2G393337 or GRMZM2G133806 or ig1 or GRMZM2G133806 or GRMZM2G012404 or GRMZM2G133806 or GRMZM2G058095 or GRMZM2G133806 or GRMZM2G043503 or GRMZM2G133806 or GRMZM2G011832 or GRMZM2G133806 or GRMZM2G128016 or AC203294.3_FGP008 or GRMZM2G001645 or AC203294.3_FGP008 or GRMZM2G076868 or AC203294.3_FGP008 or GRMZM2G140998 or AC203294.3_FGP008 or GRMZM2G178767 or AC203294.3_FGP008 or GRMZM2G136465 or AC203294.3_FGP008 or GRMZM2G390691 or AC203294.3_FGP008 or GRMZM2G135085 or AC203294.3_FGP008 or GRMZM2G393337 or AC203294.3_FGP008 or ig1 or AC203294.3_FGP008 or GRMZM2G012404 or AC203294.3_FGP008 or GRMZM2G058095 or AC203294.3_FGP008 or GRMZM2G043503 or AC203294.3_FGP008 or GRMZM2G011832 or AC203294.3_FGP008 or GRMZM2G128016 or GRMZM2G001645 or GRMZM2G076868 or GRMZM2G001645 or GRMZM2G140998 or GRMZM2G001645 or GRMZM2G178767 or GRMZM2G001645 or GRMZM2G136465 or GRMZM2G001645 or GRMZM2G390691 or GRMZM2G001645 or GRMZM2G135085 or GRMZM2G001645 or GRMZM2G393337 or GRMZM2G001645 or ig1 or GRMZM2G001645 or GRMZM2G012404 or GRMZM2G001645 or GRMZM2G058095 or GRMZM2G001645 or GRMZM2G043503 or GRMZM2G001645 or GRMZM2G011832 or GRMZM2G001645 or GRMZM2G128016 or GRMZM2G076868 or GRMZM2G140998 or GRMZM2G076868 or GRMZM2G178767 or GRMZM2G076868 or GRMZM2G136465 or GRMZM2G076868 or GRMZM2G390691 or GRMZM2G076868 or GRMZM2G135085 or GRMZM2G076868 or GRMZM2G393337 or GRMZM2G076868 or ig1 or GRMZM2G076868 or GRMZM2G012404 or GRMZM2G076868 or GRMZM2G058095 or GRMZM2G076868 or GRMZM2G043503 or GRMZM2G076868 or GRMZM2G011832 or GRMZM2G076868 or GRMZM2G128016 or GRMZM2G140998 or GRMZM2G178767 or GRMZM2G140998 or GRMZM2G136465 or GRMZM2G140998 or GRMZM2G390691 or GRMZM2G140998 or GRMZM2G135085 or GRMZM2G140998 or GRMZM2G393337 or GRMZM2G140998 or ig1 or GRMZM2G140998 or GRMZM2G012404 or GRMZM2G140998 or GRMZM2G058095 or GRMZM2G140998 or GRMZM2G043503 or GRMZM2G140998 or GRMZM2G011832 or GRMZM2G140998 or GRMZM2G128016 or GRMZM2G178767 or GRMZM2G136465 or GRMZM2G178767 or GRMZM2G390691 or GRMZM2G178767 or GRMZM2G135085 or GRMZM2G178767 or GRMZM2G393337 or GRMZM2G178767 or ig1 or GRMZM2G178767 or GRMZM2G012404 or GRMZM2G178767 or GRMZM2G058095 or GRMZM2G178767 or GRMZM2G043503 or GRMZM2G178767 or GRMZM2G011832 or GRMZM2G178767 or GRMZM2G128016 or GRMZM2G136465 or GRMZM2G390691 or GRMZM2G136465 or GRMZM2G135085 or GRMZM2G136465 or GRMZM2G393337 or GRMZM2G136465 or ig1 or GRMZM2G136465 or GRMZM2G012404 or GRMZM2G136465 or GRMZM2G058095 or GRMZM2G136465 or GRMZM2G043503 or GRMZM2G136465 or GRMZM2G011832 or GRMZM2G136465 or GRMZM2G128016 or GRMZM2G390691 or GRMZM2G135085 or GRMZM2G390691 or GRMZM2G393337 or GRMZM2G390691 or ig1 or GRMZM2G390691 or GRMZM2G012404 or GRMZM2G390691 or GRMZM2G058095 or GRMZM2G390691 or GRMZM2G043503 or GRMZM2G390691 or GRMZM2G011832 or GRMZM2G390691 or GRMZM2G128016 or GRMZM2G135085 or GRMZM2G393337 or GRMZM2G135085 or ig1 or GRMZM2G135085 or GRMZM2G012404 or GRMZM2G135085 or GRMZM2G058095 or GRMZM2G135085 or GRMZM2G043503 or GRMZM2G135085 or GRMZM2G011832 or GRMZM2G135085 or GRMZM2G128016 or GRMZM2G393337 or ig1 or GRMZM2G393337 or GRMZM2G012404 or GRMZM2G393337 or GRMZM2G058095 or GRMZM2G393337 or GRMZM2G043503 or GRMZM2G393337 or GRMZM2G011832 or GRMZM2G393337 or GRMZM2G128016 or ig1 or GRMZM2G012404 or ig1 or GRMZM2G058095 or ig1 or GRMZM2G043503 or ig1 or GRMZM2G011832 or ig1 or GRMZM2G128016 or GRMZM2G012404 or GRMZM2G058095 or GRMZM2G012404 or GRMZM2G043503 or GRMZM2G012404 or GRMZM2G011832 or GRMZM2G012404 or GRMZM2G128016 or GRMZM2G058095 or GRMZM2G043503 or GRMZM2G058095 or GRMZM2G011832 or GRMZM2G058095 or GRMZM2G128016 or GRMZM2G043503 or GRMZM2G011832 or GRMZM2G043503 or GRMZM2G128016 or GRMZM2G011832 or GRMZM2G128016 or GRMZM2G001645

8. ATP (R)-mevalonate 5-phosphotransferase
   ATP + (R)-Mevalonate => (R)-5-Phosphomevalonate + ADP  (d)
   Genes: GRMZM2G074015

9. ATP (R)-5-phosphomevalonate phosphotransferase
   ATP + (R)-5-Phosphomevalonate => ADP + (R)-5-Diphosphomevalonate  (d)
   Genes: GRMZM2G019260

10. ATP (R)-5-diphosphomevalonate carboxy-lyase (adding ATP  isopentenyl-diphosphate-forming)|ATP (R)-5-diphosphomevalonate carboxy-lyase (dehydrating)
   (R)-5-Diphosphomevalonate + ATP => Delta3-Isopentenyl-Pp + ADP + Orthophosphate + CO2  (d)
   Genes: GRMZM2G396451

11. Isopentenyl-diphosphate delta3-delta2-isomerase
   Delta3-Isopentenyl-Pp => Dimethylallyl Diphosphate  (d)
   Genes: GRMZM2G133082

12. (R)-Mevalonate NADP+ oxidoreductase (CoA acylating)
   (S)-3-Hydroxy-3-Methylglutaryl-CoA + 2 H+ + 2 NADPH => (R)-Mevalonate + CoA + 2 NADP  (q)
   Genes: AC203311.3_FGP005 or GRMZM2G438704 or AC203311.3_FGP005 or GRMZM2G133806 or AC203311.3_FGP005 or AC203294.3_FGP008 or AC203311.3_FGP005 or GRMZM2G001645 or AC203311.3_FGP005 or GRMZM2G076868 or AC203311.3_FGP005 or GRMZM2G140998 or AC203311.3_FGP005 or GRMZM2G178767 or AC203311.3_FGP005 or GRMZM2G136465 or AC203311.3_FGP005 or GRMZM2G390691 or AC203311.3_FGP005 or GRMZM2G135085 or AC203311.3_FGP005 or GRMZM2G393337 or AC203311.3_FGP005 or ig1 or AC203311.3_FGP005 or GRMZM2G012404 or AC203311.3_FGP005 or GRMZM2G058095 or AC203311.3_FGP005 or GRMZM2G043503 or AC203311.3_FGP005 or GRMZM2G011832 or AC203311.3_FGP005 or GRMZM2G128016 or GRMZM2G438704 or GRMZM2G133806 or GRMZM2G438704 or AC203294.3_FGP008 or GRMZM2G438704 or GRMZM2G001645 or GRMZM2G438704 or GRMZM2G076868 or GRMZM2G438704 or GRMZM2G140998 or GRMZM2G438704 or GRMZM2G178767 or GRMZM2G438704 or GRMZM2G136465 or GRMZM2G438704 or GRMZM2G390691 or GRMZM2G438704 or GRMZM2G135085 or GRMZM2G438704 or GRMZM2G393337 or GRMZM2G438704 or ig1 or GRMZM2G438704 or GRMZM2G012404 or GRMZM2G438704 or GRMZM2G058095 or GRMZM2G438704 or GRMZM2G043503 or GRMZM2G438704 or GRMZM2G011832 or GRMZM2G438704 or GRMZM2G128016 or GRMZM2G133806 or AC203294.3_FGP008 or GRMZM2G133806 or GRMZM2G001645 or GRMZM2G133806 or GRMZM2G076868 or GRMZM2G133806 or GRMZM2G140998 or GRMZM2G133806 or GRMZM2G178767 or GRMZM2G133806 or GRMZM2G136465 or GRMZM2G133806 or GRMZM2G390691 or GRMZM2G133806 or GRMZM2G135085 or GRMZM2G133806 or GRMZM2G393337 or GRMZM2G133806 or ig1 or GRMZM2G133806 or GRMZM2G012404 or GRMZM2G133806 or GRMZM2G058095 or GRMZM2G133806 or GRMZM2G043503 or GRMZM2G133806 or GRMZM2G011832 or GRMZM2G133806 or GRMZM2G128016 or AC203294.3_FGP008 or GRMZM2G001645 or AC203294.3_FGP008 or GRMZM2G076868 or AC203294.3_FGP008 or GRMZM2G140998 or AC203294.3_FGP008 or GRMZM2G178767 or AC203294.3_FGP008 or GRMZM2G136465 or AC203294.3_FGP008 or GRMZM2G390691 or AC203294.3_FGP008 or GRMZM2G135085 or AC203294.3_FGP008 or GRMZM2G393337 or AC203294.3_FGP008 or ig1 or AC203294.3_FGP008 or GRMZM2G012404 or AC203294.3_FGP008 or GRMZM2G058095 or AC203294.3_FGP008 or GRMZM2G043503 or AC203294.3_FGP008 or GRMZM2G011832 or AC203294.3_FGP008 or GRMZM2G128016 or GRMZM2G001645 or GRMZM2G076868 or GRMZM2G001645 or GRMZM2G140998 or GRMZM2G001645 or GRMZM2G178767 or GRMZM2G001645 or GRMZM2G136465 or GRMZM2G001645 or GRMZM2G390691 or GRMZM2G001645 or GRMZM2G135085 or GRMZM2G001645 or GRMZM2G393337 or GRMZM2G001645 or ig1 or GRMZM2G001645 or GRMZM2G012404 or GRMZM2G001645 or GRMZM2G058095 or GRMZM2G001645 or GRMZM2G043503 or GRMZM2G001645 or GRMZM2G011832 or GRMZM2G001645 or GRMZM2G128016 or GRMZM2G076868 or GRMZM2G140998 or GRMZM2G076868 or GRMZM2G178767 or GRMZM2G076868 or GRMZM2G136465 or GRMZM2G076868 or GRMZM2G390691 or GRMZM2G076868 or GRMZM2G135085 or GRMZM2G076868 or GRMZM2G393337 or GRMZM2G076868 or ig1 or GRMZM2G076868 or GRMZM2G012404 or GRMZM2G076868 or GRMZM2G058095 or GRMZM2G076868 or GRMZM2G043503 or GRMZM2G076868 or GRMZM2G011832 or GRMZM2G076868 or GRMZM2G128016 or GRMZM2G140998 or GRMZM2G178767 or GRMZM2G140998 or GRMZM2G136465 or GRMZM2G140998 or GRMZM2G390691 or GRMZM2G140998 or GRMZM2G135085 or GRMZM2G140998 or GRMZM2G393337 or GRMZM2G140998 or ig1 or GRMZM2G140998 or GRMZM2G012404 or GRMZM2G140998 or GRMZM2G058095 or GRMZM2G140998 or GRMZM2G043503 or GRMZM2G140998 or GRMZM2G011832 or GRMZM2G140998 or GRMZM2G128016 or GRMZM2G178767 or GRMZM2G136465 or GRMZM2G178767 or GRMZM2G390691 or GRMZM2G178767 or GRMZM2G135085 or GRMZM2G178767 or GRMZM2G393337 or GRMZM2G178767 or ig1 or GRMZM2G178767 or GRMZM2G012404 or GRMZM2G178767 or GRMZM2G058095 or GRMZM2G178767 or GRMZM2G043503 or GRMZM2G178767 or GRMZM2G011832 or GRMZM2G178767 or GRMZM2G128016 or GRMZM2G136465 or GRMZM2G390691 or GRMZM2G136465 or GRMZM2G135085 or GRMZM2G136465 or GRMZM2G393337 or GRMZM2G136465 or ig1 or GRMZM2G136465 or GRMZM2G012404 or GRMZM2G136465 or GRMZM2G058095 or GRMZM2G136465 or GRMZM2G043503 or GRMZM2G136465 or GRMZM2G011832 or GRMZM2G136465 or GRMZM2G128016 or GRMZM2G390691 or GRMZM2G135085 or GRMZM2G390691 or GRMZM2G393337 or GRMZM2G390691 or ig1 or GRMZM2G390691 or GRMZM2G012404 or GRMZM2G390691 or GRMZM2G058095 or GRMZM2G390691 or GRMZM2G043503 or GRMZM2G390691 or GRMZM2G011832 or GRMZM2G390691 or GRMZM2G128016 or GRMZM2G135085 or GRMZM2G393337 or GRMZM2G135085 or ig1 or GRMZM2G135085 or GRMZM2G012404 or GRMZM2G135085 or GRMZM2G058095 or GRMZM2G135085 or GRMZM2G043503 or GRMZM2G135085 or GRMZM2G011832 or GRMZM2G135085 or GRMZM2G128016 or GRMZM2G393337 or ig1 or GRMZM2G393337 or GRMZM2G012404 or GRMZM2G393337 or GRMZM2G058095 or GRMZM2G393337 or GRMZM2G043503 or GRMZM2G393337 or GRMZM2G011832 or GRMZM2G393337 or GRMZM2G128016 or ig1 or GRMZM2G012404 or ig1 or GRMZM2G058095 or ig1 or GRMZM2G043503 or ig1 or GRMZM2G011832 or ig1 or GRMZM2G128016 or GRMZM2G012404 or GRMZM2G058095 or GRMZM2G012404 or GRMZM2G043503 or GRMZM2G012404 or GRMZM2G011832 or GRMZM2G012404 or GRMZM2G128016 or GRMZM2G058095 or GRMZM2G043503 or GRMZM2G058095 or GRMZM2G011832 or GRMZM2G058095 or GRMZM2G128016 or GRMZM2G043503 or GRMZM2G011832 or GRMZM2G043503 or GRMZM2G128016 or GRMZM2G011832 or GRMZM2G128016 or GRMZM2G001645